Transport, periplasmatic in Fusobacterium nucleatum subsp animalis D11 (part 1 of 2)
Subsystem of AGORA2 Fusobacterium nucleatum subsp animalis D11, a genome-scale metabolic model of Fusobacterium nucleatum subsp animalis D11, version 2.01. It holds 255 reactions.

- 1,5-Diaminopentane [extracellular space] ⇌ 1,5-Diaminopentane [periplasm]. 1,5-Diaminopentane diffusion extracellular to periplasm, no gene assigned.
- 1,5-Diaminopentane [cytosol] → 1,5-Diaminopentane [periplasm]. 1,5-Diaminopentane (cadaverine) export, periplasmatic, no gene assigned.
- 4-Aminobutanoate [extracellular space] ⇌ 4-Aminobutanoate [periplasm]. 4-Aminobutanoate diffusion extracellular to periplasm, no gene assigned.
- 4-Aminobutanoate [cytosol] + L-glutamate [periplasm] ⇌ 4-Aminobutanoate [periplasm] + L-glutamate [cytosol]. 4-aminobutyrate/glutamate antiport, periplasmatic, no gene assigned.
- L-glutamate [periplasm] + H+ [periplasm] ⇌ L-glutamate [cytosol] + H+ [cytosol]. L-glutamate transport via proton symport, reversible, periplasmatic, no gene assigned.
- 7-Aminoclonazepam [extracellular space] ⇌ 7-Aminoclonazepam [periplasm]. 7-Aminoclonazepam diffusion extracellular to periplasm, no gene assigned.
- 7-Aminoclonazepam [periplasm] ⇌ 7-Aminoclonazepam [cytosol]. 7-Aminoclonazepam transport, reversible, hypothetical reaction, periplasmatic, no gene assigned.
- Acetoacetate [extracellular space] ⇌ Acetoacetate [periplasm]. acetoacetate diffusion extracellular to periplasm, no gene assigned.
- Acetoacetate [periplasm] + H+ [periplasm] ⇌ Acetoacetate [cytosol] + H+ [cytosol]. Acetoacetate Transport via Proton Symport, periplasmatic, no gene assigned.
- Acetaldehyde [extracellular space] ⇌ Acetaldehyde [periplasm]. acetaldehyde diffusion extracellular to periplasm, no gene assigned.
- Acetaldehyde [periplasm] ⇌ Acetaldehyde [cytosol]. Acetaldehyde Reversible Transport, periplasmatic, no gene assigned.
- N-acetyl-D-glucosamine [extracellular space] ⇌ N-acetyl-D-glucosamine [periplasm]. N-acetyl-D-glucosamine diffusion extracellular to periplasm, no gene assigned.
- N-acetyl-D-glucosamine [periplasm] + Phosphoenolpyruvate [cytosol] → N-acetyl-D-glucosamine 6-phosphate(2-) [cytosol] + Pyruvate [cytosol]. N-Acetyl-D-glucosamine transport via PEP:Pyr PTS, periplasmatic, no gene assigned.
- H+ [periplasm] + Pyruvate [periplasm] ⇌ H+ [cytosol] + Pyruvate [cytosol]. Transport of Pyruvate Reversible via Proton Symport, periplasmatic, no gene assigned.
- Acetate [extracellular space] ⇌ Acetate [periplasm]. acetate diffusion extracellular to periplasm, no gene assigned.
- Acetate [periplasm] ⇌ Acetate [cytosol]. acetate transporter, periplasmatic, no gene assigned.
- Adenosylcobalamin [extracellular space] ⇌ Adenosylcobalamin [periplasm]. Adenosylcobalamin diffusion extracellular to periplasm, no gene assigned.
- Adenosylcobalamin [periplasm] + ATP [cytosol] + H2O [cytosol] → Adenosylcobalamin [cytosol] + ADP [cytosol] + H+ [cytosol] + phosphate [cytosol]. Adenosylcobalamin transport via ABC system, periplasmatic, no gene assigned.
- L-alanyl-L-aspartate [extracellular space] ⇌ L-alanyl-L-aspartate [periplasm]. L-alanyl-L-aspartate diffusion extracellular to periplasm, no gene assigned.
- L-alanyl-L-aspartate [periplasm] + ATP [cytosol] + H2O [cytosol] → ADP [cytosol] + L-alanyl-L-aspartate [cytosol] + H+ [cytosol] + phosphate [cytosol]. L-alanyl-L-aspartate transport via ABC system, periplasmatic, no gene assigned.
- L-alanyl-L-glutamine [extracellular space] ⇌ L-alanyl-L-glutamine [periplasm]. L-alanyl-L-glutamine diffusion extracellular to periplasm, no gene assigned.
- L-alanyl-L-glutamine [periplasm] + ATP [cytosol] + H2O [cytosol] → ADP [cytosol] + L-alanyl-L-glutamine [cytosol] + H+ [cytosol] + phosphate [cytosol]. L-alanyl-L-glutamine transport via ABC system, periplasmatic, no gene assigned.
- L-alanyl-L-glutamate [extracellular space] ⇌ L-alanyl-L-glutamate [periplasm]. L-alanyl-L-glutamate diffusion extracellular to periplasm, no gene assigned.
- L-alanyl-L-glutamate [periplasm] + ATP [cytosol] + H2O [cytosol] → ADP [cytosol] + L-alanyl-L-glutamate [cytosol] + H+ [cytosol] + phosphate [cytosol]. L-alanyl-L-glutamate transport via ABC system, periplasmatic, no gene assigned.
- L-alanylglycine [extracellular space] ⇌ L-alanylglycine [periplasm]. L-alanylglycine diffusion extracellular to periplasm, no gene assigned.
- L-alanylglycine [periplasm] + ATP [cytosol] + H2O [cytosol] → ADP [cytosol] + L-alanylglycine [cytosol] + H+ [cytosol] + phosphate [cytosol]. L-alanylglycine transport via ABC system, periplasmatic, no gene assigned.
- L-alanyl-L-histidine [extracellular space] ⇌ L-alanyl-L-histidine [periplasm]. L-alanyl-L-histidine diffusion extracellular to periplasm, no gene assigned.
- L-alanyl-L-histidine [periplasm] + ATP [cytosol] + H2O [cytosol] → ADP [cytosol] + L-alanyl-L-histidine [cytosol] + H+ [cytosol] + phosphate [cytosol]. L-alanyl-L-histidine transport via ABC system, periplasmatic, no gene assigned.
- L-alanyl-L-leucine [extracellular space] ⇌ L-alanyl-L-leucine [periplasm]. L-alanyl-L-leucine diffusion extracellular to periplasm, no gene assigned.
- L-alanyl-L-leucine [periplasm] + ATP [cytosol] + H2O [cytosol] → ADP [cytosol] + L-alanyl-L-leucine [cytosol] + H+ [cytosol] + phosphate [cytosol]. L-alanyl-L-leucine transport via ABC system, periplasmatic, no gene assigned.
- L-alanyl-L-threonine [extracellular space] ⇌ L-alanyl-L-threonine [periplasm]. L-alanyl-L-threonine diffusion extracellular to periplasm, no gene assigned.
- L-alanyl-L-threonine [periplasm] + ATP [cytosol] + H2O [cytosol] → ADP [cytosol] + L-alanyl-L-threonine [cytosol] + H+ [cytosol] + phosphate [cytosol]. L-alanyl-L-threonine transport via ABC system, periplasmatic, no gene assigned.
- L-alanine [extracellular space] ⇌ L-alanine [periplasm]. L-alanine diffusion extracellular to periplasm, no gene assigned.
- L-alanine [periplasm] + H+ [periplasm] ⇌ L-alanine [cytosol] + H+ [cytosol]. L-Alanine Reversible Transport via Proton Symport, periplasmatic, no gene assigned.
- 7-Amino Nitrozepam [extracellular space] ⇌ 7-Amino Nitrozepam [periplasm]. 7-Amino Nitrozepam diffusion extracellular to periplasm, no gene assigned.
- 7-Amino Nitrozepam [periplasm] ⇌ 7-Amino Nitrozepam [cytosol]. 7-Amino Nitrozepam transport, reversible, hypothetical reaction, periplasmatic, no gene assigned.
- L-arginine [extracellular space] ⇌ L-arginine [periplasm]. L-arginine diffusion extracellular to periplasm, no gene assigned.
- L-arginine [periplasm] + H+ [periplasm] → L-arginine [cytosol] + H+ [cytosol]. L arginine transport in via proton symport, periplasmatic, no gene assigned.
- L-arginine [periplasm] + Ornithine [cytosol] ⇌ L-arginine [cytosol] + Ornithine [periplasm]. Y+Lat2 Utilized Transport, periplasmatic, no gene assigned.
- Ornithine [extracellular space] ⇌ Ornithine [periplasm]. Ornithine diffusion extracellular to periplasm, no gene assigned.
- L-asparagine [extracellular space] ⇌ L-asparagine [periplasm]. L-asparagine diffusion extracellular to periplasm, no gene assigned.
- L-asparagine [periplasm] + H+ [periplasm] ⇌ L-asparagine [cytosol] + H+ [cytosol]. L-asparagine reversible transport via proton symport, periplasmatic, no gene assigned.
- L-aspartate [extracellular space] ⇌ L-aspartate [periplasm]. L-aspartate diffusion extracellular to periplasm, no gene assigned.
- L-aspartate [periplasm] + H+ [periplasm] ⇌ L-aspartate [cytosol] + H+ [cytosol]. L-aspartate reversible transport via proton symport, periplasmatic, no gene assigned.
- (R)-3-hydroxybutyrate [extracellular space] ⇌ (R)-3-hydroxybutyrate [periplasm]. (R)-3-hydroxybutyrate diffusion extracellular to periplasm, no gene assigned.
- (R)-3-hydroxybutyrate [periplasm] ⇌ (R)-3-hydroxybutyrate [cytosol]. Transport of (R)-3-hydroxybutanoate [extraorganism-cytosol](passive), periplasmatic, no gene assigned.
- Biotin [extracellular space] ⇌ Biotin [periplasm]. Biotin diffusion extracellular to periplasm, no gene assigned.
- butanol [extracellular space] ⇌ butanol [periplasm]. butanol diffusion extracellular to periplasm, no gene assigned.
- butanol [periplasm] + H+ [periplasm] ⇌ butanol [cytosol] + H+ [cytosol]. Butanol transport via proton symport, reversible, periplasmatic, no gene assigned.
- Butyrate [extracellular space] ⇌ Butyrate [periplasm]. butyrate diffusion extracellular to periplasm, no gene assigned.
- Butyrate [periplasm] + H+ [periplasm] ⇌ Butyrate [cytosol] + H+ [cytosol]. Butyrate Transport via Proton Symport, Reversible, periplasmatic, no gene assigned.
- calcium(2+) [extracellular space] ⇌ calcium(2+) [periplasm]. calcium(2+) diffusion extracellular to periplasm (EC 3.6.3.8), no gene assigned.
- ATP [cytosol] + calcium(2+) [periplasm] + H2O [cytosol] → ADP [cytosol] + calcium(2+) [cytosol] + H+ [cytosol] + phosphate [cytosol]. calcium transport via ABC system, periplasmatic (EC 3.6.3, 3.6.3.8), no gene assigned.
- ATP [cytosol] + Cadmium [cytosol] + H2O [cytosol] → ADP [cytosol] + Cadmium [periplasm] + H+ [cytosol] + phosphate [cytosol]. cadmium transport out via ABC system, periplasmatic, no gene assigned.
- Cadmium [extracellular space] ⇌ Cadmium [periplasm]. Cadmium diffusion extracellular to periplasm, no gene assigned.
- L-cysteinylglycine [extracellular space] ⇌ L-cysteinylglycine [periplasm]. L-cysteinylglycine diffusion extracellular to periplasm, no gene assigned.
- ATP [cytosol] + L-cysteinylglycine [periplasm] + H2O [cytosol] → ADP [cytosol] + L-cysteinylglycine [cytosol] + H+ [cytosol] + phosphate [cytosol]. L-cysteinylglycine transport via ABC system, periplasmatic, no gene assigned.
- Chloramphenicol [extracellular space] ⇌ Chloramphenicol [periplasm]. Chloramphenicol diffusion extracellular to periplasm, no gene assigned.
- Chloramphenicol [periplasm] ⇌ Chloramphenicol [cytosol]. Chloramphenicol transport, reversible, hypothetical reaction, periplasmatic, no gene assigned.
- cholesterol [periplasm] → cholesterol [cytosol]. Cholesterol uptake (extracellular), periplasmatic, no gene assigned.
- Citrate [extracellular space] ⇌ Citrate [periplasm]. Citrate diffusion extracellular to periplasm, no gene assigned.
- ATP [cytosol] + 2 Citrate [periplasm] + Fe3+ [periplasm] + H2O [cytosol] → ADP [cytosol] + 2 Citrate [cytosol] + Fe3+ [cytosol] + H+ [cytosol] + phosphate [cytosol]. iron (III) dicitrate transport via ABC system, periplasmatic, no gene assigned.
- Chloride [extracellular space] ⇌ Chloride [periplasm]. Chloride diffusion extracellular to periplasm, no gene assigned.
- Chloride [periplasm] ⇌ Chloride [cytosol]. Major Facilitator(MFS) TCDB:2.A.1.14.6, periplasmatic, no gene assigned.
- CO2 [extracellular space] ⇌ CO2 [periplasm]. carbon dioxide diffusion extracellular to periplasm, no gene assigned.
- CO2 [periplasm] ⇌ CO2 [cytosol]. CO2 Transporter via Diffusion, periplasmatic, no gene assigned.
- Co2+ [extracellular space] ⇌ Co2+ [periplasm]. Co2+ diffusion extracellular to periplasm, no gene assigned.
- Co2+ [cytosol] ⇌ Co2+ [periplasm]. cobalt transport in/out via permease (no H+), periplasmatic, no gene assigned.
- ATP [cytosol] + Co2+ [periplasm] + H2O [cytosol] → ADP [cytosol] + Co2+ [cytosol] + H+ [cytosol] + phosphate [cytosol]. Cobalt transport via ABC system, periplasmatic, no gene assigned.
- chromate [cytosol] + H+ [periplasm] ⇌ chromate [periplasm] + H+ [cytosol]. chromate transport out via proton antiport, periplasmatic, no gene assigned.
- chromate [extracellular space] ⇌ chromate [periplasm]. chromate diffusion extracellular to periplasm, no gene assigned.
- Cu2+ [extracellular space] ⇌ Cu2+ [periplasm]. Cu2+ diffusion extracellular to periplasm, no gene assigned.
- ATP [cytosol] + Cu2+ [periplasm] + H2O [cytosol] → ADP [cytosol] + Cu2+ [cytosol] + H+ [cytosol] + phosphate [cytosol]. Copper transport via ABC system, periplasmatic, no gene assigned.
- ATP [cytosol] + Cu2+ [cytosol] + H2O [cytosol] → ADP [cytosol] + Cu2+ [periplasm] + H+ [cytosol] + phosphate [cytosol]. Copper export via ATPase, periplasmatic, no gene assigned.
- L-cysteine [extracellular space] ⇌ L-cysteine [periplasm]. L-cysteine diffusion extracellular to periplasm, no gene assigned.
- L-cysteine [periplasm] + H+ [periplasm] ⇌ L-cysteine [cytosol] + H+ [cytosol]. L-cysteine reversible transport via proton symport, periplasmatic, no gene assigned.
- Clonazepam [extracellular space] ⇌ Clonazepam [periplasm]. Clonazepam diffusion extracellular to periplasm, no gene assigned.
- Clonazepam [periplasm] ⇌ Clonazepam [cytosol]. Clonazepam transport, reversible, hypothetical reaction, periplasmatic, no gene assigned.
- 1,4-Dihydroxy-2-naphthoate [extracellular space] ⇌ 1,4-Dihydroxy-2-naphthoate [periplasm]. 1,4-Dihydroxy-2-naphthoate diffusion extracellular to periplasm, no gene assigned.
- 1,4-Dihydroxy-2-naphthoate [periplasm] ⇌ 1,4-Dihydroxy-2-naphthoate [cytosol]. Transport of 1,4-Dihydroxy-2-naphthoate, hypothetical reaction, periplasmatic, no gene assigned.
- 2-deoxy-D-ribose [extracellular space] ⇌ 2-deoxy-D-ribose [periplasm]. 2-deoxy-D-ribose diffusion extracellular to periplasm, no gene assigned.
- ATP [cytosol] + 2-deoxy-D-ribose [periplasm] + H2O [cytosol] → ADP [cytosol] + 2-deoxy-D-ribose [cytosol] + H+ [cytosol] + phosphate [cytosol]. Deoxyribose transport via ABC system, periplasmatic, no gene assigned.
- Ethanolamine [extracellular space] ⇌ Ethanolamine [periplasm]. etha[c] diffusion extracellular to periplasm, no gene assigned.
- Ethanolamine [periplasm] + H+ [periplasm] → Ethanolamine [cytosol] + H+ [cytosol]. Ethanolamine transport in via proton symport, periplasmatic, no gene assigned.
- Fe2+ [extracellular space] ⇌ Fe2+ [periplasm]. Fe2+ diffusion extracellular to periplasm, no gene assigned.
- ATP [cytosol] + Fe2+ [periplasm] + H2O [cytosol] → ADP [cytosol] + Fe2+ [cytosol] + H+ [cytosol] + phosphate [cytosol]. iron (II) transport via ABC system, periplasmatic, no gene assigned.
- Fe3+ [extracellular space] ⇌ Fe3+ [periplasm]. Fe3+ diffusion extracellular to periplasm, no gene assigned.
- ATP [cytosol] + Fe3+ [periplasm] + H2O [cytosol] → ADP [cytosol] + Fe3+ [cytosol] + H+ [cytosol] + phosphate [cytosol]. iron (III) transport via ABC system, periplasmatic (EC 3.6.3.30), no gene assigned.
- Folate [extracellular space] ⇌ Folate [periplasm]. Folate diffusion extracellular to periplasm, no gene assigned.
- ATP [cytosol] + Folate [periplasm] + H2O [cytosol] → ADP [cytosol] + Folate [cytosol] + H+ [cytosol] + phosphate [cytosol]. Folate transport via ECF transporter, periplasmatic, no gene assigned.
- Formate [extracellular space] ⇌ Formate [periplasm]. Formate diffusion extracellular to periplasm, no gene assigned.
- Formate [periplasm] ⇌ Formate [cytosol]. formate transport via diffusion, periplasmatic, no gene assigned.
- D-Fructose [extracellular space] ⇌ D-Fructose [periplasm]. D-Fructose diffusion extracellular to periplasm, no gene assigned.
- D-Fructose [periplasm] + Phosphoenolpyruvate [cytosol] → D-Fructose 1-phosphate [cytosol] + Pyruvate [cytosol]. D-fructose transport via PEP:Pyr PTS, periplasmatic, no gene assigned.
- Fumarate [extracellular space] ⇌ Fumarate [periplasm]. Fumarate diffusion extracellular to periplasm, no gene assigned.
- Fumarate [periplasm] + H+ [periplasm] ⇌ Fumarate [cytosol] + H+ [cytosol]. fumarate reversible transport via symport, periplasmatic, no gene assigned.
- D-Galactose [extracellular space] ⇌ D-Galactose [periplasm]. D-Galactose diffusion extracellular to periplasm, no gene assigned.
- ATP [cytosol] + D-Galactose [periplasm] + H2O [cytosol] → ADP [cytosol] + D-Galactose [cytosol] + H+ [cytosol] + phosphate [cytosol]. D-galactose transport via ABC system, periplasmatic (EC 3.6.3.17), no gene assigned.
- D-glucose [extracellular space] ⇌ D-glucose [periplasm]. D-glucose diffusion extracellular to periplasm, no gene assigned.
- ATP [cytosol] + D-glucose [periplasm] + H2O [cytosol] → ADP [cytosol] + D-glucose [cytosol] + H+ [cytosol] + phosphate [cytosol]. D-glucose transport via ABC system, periplasmatic (EC 3.6.3.17), no gene assigned.
- L-glutamine [extracellular space] ⇌ L-glutamine [periplasm]. L-glutamine diffusion extracellular to periplasm, no gene assigned.
- L-glutamine [periplasm] + H+ [periplasm] ⇌ L-glutamine [cytosol] + H+ [cytosol]. L-glutamine reversible transport via proton symport, periplasmatic, no gene assigned.
- L-glutamine [periplasm] + Sodium [periplasm] → L-glutamine [cytosol] + Sodium [cytosol]. Transport of L-Glutamine  via Sodium Symport, Reversible, periplasmatic, no gene assigned.
- Glutarate [extracellular space] ⇌ Glutarate [periplasm]. Glutarate diffusion extracellular to periplasm, no gene assigned.
- Glutarate [periplasm] + H+ [periplasm] ⇌ Glutarate [cytosol] + H+ [cytosol]. Glutarate transport via proton symport, reversible, periplasmatic, no gene assigned.
- L-glutamate [extracellular space] ⇌ L-glutamate [periplasm]. L-glutamate diffusion extracellular to periplasm, no gene assigned.
- L-glutamate [periplasm] + Sodium [periplasm] → L-glutamate [cytosol] + Sodium [cytosol]. Major Facilitator (Mfs) Tcdb:2.A.18.6.3, periplasmatic, no gene assigned.
- Glycyl-L-asparagine [extracellular space] ⇌ Glycyl-L-asparagine [periplasm]. Glycyl-L-asparagine diffusion extracellular to periplasm, no gene assigned.
- ATP [cytosol] + Glycyl-L-asparagine [periplasm] + H2O [cytosol] → ADP [cytosol] + Glycyl-L-asparagine [cytosol] + H+ [cytosol] + phosphate [cytosol]. Glycyl-L-asparagine transport via ABC system, periplasmatic, no gene assigned.
- Glycyl-L-aspartate [extracellular space] ⇌ Glycyl-L-aspartate [periplasm]. Glycyl-L-aspartate diffusion extracellular to periplasm, no gene assigned.
- ATP [cytosol] + Glycyl-L-aspartate [periplasm] + H2O [cytosol] → ADP [cytosol] + Glycyl-L-aspartate [cytosol] + H+ [cytosol] + phosphate [cytosol]. Glycyl-L-aspartate transport via ABC system, periplasmatic, no gene assigned.
- Gly-Cys [extracellular space] ⇌ Gly-Cys [periplasm]. Gly-Cys diffusion extracellular to periplasm, no gene assigned.
- ATP [cytosol] + Gly-Cys [periplasm] + H2O [cytosol] → ADP [cytosol] + Gly-Cys [cytosol] + H+ [cytosol] + phosphate [cytosol]. Gly-Cys ABC transporter, periplasmatic, no gene assigned.
- Glycerol [extracellular space] ⇌ Glycerol [periplasm]. Glycerol diffusion extracellular to periplasm, no gene assigned.
- Glycerol [cytosol] ⇌ Glycerol [periplasm]. Glycerol Transport via Channel, periplasmatic, no gene assigned.
- Glycyl-L-glutamine [extracellular space] ⇌ Glycyl-L-glutamine [periplasm]. Glycyl-L-glutamine diffusion extracellular to periplasm, no gene assigned.
- ATP [cytosol] + Glycyl-L-glutamine [periplasm] + H2O [cytosol] → ADP [cytosol] + Glycyl-L-glutamine [cytosol] + H+ [cytosol] + phosphate [cytosol]. Glycyl-L-glutamine transport via ABC system, periplasmatic, no gene assigned.
- Glycyl-L-glutamate [extracellular space] ⇌ Glycyl-L-glutamate [periplasm]. Glycyl-L-glutamate diffusion extracellular to periplasm, no gene assigned.
- ATP [cytosol] + Glycyl-L-glutamate [periplasm] + H2O [cytosol] → ADP [cytosol] + Glycyl-L-glutamate [cytosol] + H+ [cytosol] + phosphate [cytosol]. Glycyl-L-glutamate transport via ABC system, periplasmatic, no gene assigned.
- Glycylleucine [extracellular space] ⇌ Glycylleucine [periplasm]. Glycylleucine diffusion extracellular to periplasm, no gene assigned.
- Glycylleucine [periplasm] + H+ [periplasm] → Glycylleucine [cytosol] + H+ [cytosol]. Transport of Glycylleucine by the Apical Pept1 Amino Acid Transporters, periplasmatic, no gene assigned.
- Glycyl-L-methionine [extracellular space] ⇌ Glycyl-L-methionine [periplasm]. Glycyl-L-methionine diffusion extracellular to periplasm, no gene assigned.
- ATP [cytosol] + Glycyl-L-methionine [periplasm] + H2O [cytosol] → ADP [cytosol] + Glycyl-L-methionine [cytosol] + H+ [cytosol] + phosphate [cytosol]. Glycyl-L-methionine transport via ABC system, periplasmatic, no gene assigned.
- Glycylphenylalanine [extracellular space] ⇌ Glycylphenylalanine [periplasm]. Glycylphenylalanine diffusion extracellular to periplasm, no gene assigned.
- ATP [cytosol] + Glycylphenylalanine [periplasm] + H2O [cytosol] → ADP [cytosol] + Glycylphenylalanine [cytosol] + H+ [cytosol] + phosphate [cytosol]. Glycyl-L-phenylalanine transport via ABC system, periplasmatic, no gene assigned.